Cardiolipin Biosynthesis CL(10:0(3-OH)/14:0(3-OH)/10:0(3-OH)/14:0(3-OH)) (SMP0671960)

Organism: actinobacillus succinogenes 130Z
Category: Metabolite Pathway / Metabolic
Propagated by homology from SMP0631284

Summary:
Phospholipids are membrane components in E. coli. The major phospholipids of E. coli are phosphatidylethanolamine, phosphatidylglycerol, and cardiolipin. All phospholipids contain sn-glycerol-3-phosphate esterified with fatty acids at the sn-1 and sn-2 positions. The reaction starts from a glycerone phosphate (dihydroxyacetone phosphate) produced in glycolysis. The glycerone phosphate is transformed into an sn-glycerol 3-phosphate (glycerol 3 phosphate) by NADPH-driven glycerol-3-phosphate dehydrogenase. sn-Glycerol 3-phosphate is transformed to a 1-acyl-sn-glycerol 3-phosphate (lysophosphatidic acid). This can be achieved by an sn-glycerol-3-phosphate acyltransferase that interacts either with a long-chain acyl-CoA or with an acyl-[acp]. The 1-acyl-sn-glycerol 3-phosphate is transformed into a 1,2-diacyl-sn-glycerol 3-phosphate (phosphatidic acid) through a 1-acylglycerol-3-phosphate O-acyltransferase. This compound is then converted into a CPD-diacylglycerol through a CTP phosphatidate cytididyltransferase. CPD-diacylglycerol can be transformed either into an L-1-phosphatidylserine or an L-1-phosphatidylglycerol-phosphate through a phosphatidylserine synthase or a phosphatidylglycerophosphate synthase, respectively. The L-1-phosphatidylserine transforms into L-1-phosphatidylethanolamine through a phosphatidylserine decarboxylase. On the other hand, L-1-phosphatidylglycerol-phosphate gets transformed into an L-1-phosphatidyl-glycerol through a phosphatidylglycerophosphatase. These 2 products combine to produce a cardiolipin and an ethanolamine. The L-1 phosphatidyl-glycerol can also interact with cardiolipin synthase resulting in a glycerol and a cardiolipin.